Vitamin B6 metabolism in Bifidobacteriaceae bacterium NR043
Subsystem of 2676753.3 (emmamglass/Gardnerella_Pangenome), a genome-scale metabolic model of Bifidobacteriaceae bacterium NR043. It holds 4 reactions and 4 genes.
The model file names no subsystems; reactions are grouped by the subsystem or pathway that their identifiers have in BiGG, VMH, KEGG or MetaCyc, so a group may be only a fragment of its pathway.
The model names genes by KEGG entries, such as gva:HMPREF0424_1059. These are probably homologs, not this organism's own genes.

1. R07456 (rxn15678_c)
   Pyridoxal phosphate + L-Glutamate → L-Glutamine + Glyceraldehyde3-phosphate + D-Ribulose5-phosphate  (cytosol)
   Genes: gva:HMPREF0424_1059 or gva:HMPREF0424_1060

2. PYRIDOXINE-4-DEHYDROGENASE-RXN (rxn38275_c), EC 1.1.1.65
   Pyridoxol + NADP ⇌ Pyridoxal + NADPH + H+  (cytosol)
   Genes: gva:HMPREF0424_0214

3. O-Phospho-4-hydroxy-L-threonine phospho-lyase (adding water) (rxn03446_c), EC 4.2.3.1
   4-(Phosphonooxy)-threonine + H2O → 4-Hydroxy-L-threonine + Phosphate  (cytosol)
   Genes: gva:HMPREF0424_1019

4. pyridoxal-5'-phosphate phosphohydrolase (rxn00123_c), EC 3.1.3.74
   Pyridoxal phosphate + H2O → Pyridoxal + Phosphate  (cytosol)